(4Z,7Z,10Z,13Z,16Z)-docosapentaenoate biosynthesis (6-desaturase) in an organism or community that the file does not name
Subsystem of filtered-Reactions.tbl (DriesClose/Validation-PaRMMoSaHN), a genome-scale metabolic model of an organism or community that the file does not name. It holds 19 reactions and 2 genes.

1. Succinyl-CoA:acetyl-CoA C-acyltransferase (rxn00598_c0), EC 2.3.1.9, 2.3.1.16
   CoA + 3-Oxoadipyl-CoA → Acetyl-CoA + Succinyl-CoA  (cytosol)
   Genes: KDHFCO_04870 or KDHFCO_10185

2. acetyl-CoA:propanoyl-CoA 2-C-acetyltransferase (rxn00676_c0), EC 2.3.1.9, 2.3.1.16
   Acetyl-CoA + Propionyl-CoA ⇌ CoA + 2-Methylacetoacetyl-CoA  (cytosol)
   Genes: KDHFCO_04870 or KDHFCO_10185

3. butanoyl-CoA:acetyl-CoA C-butanoyltransferase (rxn00874_c0), EC 2.3.1.9, 2.3.1.16
   Acetyl-CoA + Butyryl-CoA ⇌ CoA + 3-Oxohexanoyl-CoA  (cytosol)
   Genes: KDHFCO_04870 or KDHFCO_10185

4. Octanoyl-CoA:acetyl-CoA C-acyltransferase (rxn02680_c0), EC 2.3.1.9, 2.3.1.16
   Acetyl-CoA + Octanoyl-CoA ⇌ CoA + 3-Oxodecanoyl-CoA  (cytosol)
   Genes: KDHFCO_04870 or KDHFCO_10185

5. myristoyl-CoA:acetylCoA C-myristoyltransferase (rxn02804_c0), EC 2.3.1.9, 2.3.1.16
   Acetyl-CoA + Myristoyl-CoA ⇌ CoA + 3-Oxopalmitoyl-CoA  (cytosol)
   Genes: KDHFCO_04870 or KDHFCO_10185

6. Decanoyl-CoA:acetyl-CoA C-acyltransferase (rxn03243_c0), EC 2.3.1.9, 2.3.1.16
   Acetyl-CoA + Decanoyl-CoA ⇌ CoA + 3-Oxododecanoyl-CoA  (cytosol)
   Genes: KDHFCO_04870 or KDHFCO_10185

7. Hexanoyl-CoA:acetyl-CoA C-acyltransferase (rxn03248_c0), EC 2.3.1.9, 2.3.1.16
   Acetyl-CoA + Hexanoyl-CoA ⇌ CoA + 3-Oxooctanoyl-CoA  (cytosol)
   Genes: KDHFCO_04870 or KDHFCO_10185

8. rxn03796 (rxn03796_c0), EC 2.3.1.9, 2.3.1.16
   CoA + Benzoyl acetyl-CoA ⇌ H+ + Acetyl-CoA + Benzoyl-CoA  (cytosol)
   Genes: KDHFCO_04870 or KDHFCO_10185

9. Acyl-CoA:acetyl-CoA C-acyltransferase (rxn05831_c0), EC 2.3.1.9, 2.3.1.16
   Acetyl-CoA + Acyl-CoA ⇌ CoA + 3-Oxoacyl-CoA  (cytosol)
   Genes: KDHFCO_04870 or KDHFCO_10185

10. Lauroyl-CoA:acetyl-CoA C-acyltransferase (rxn06510_c0), EC 2.3.1.9, 2.3.1.16
   Acetyl-CoA + Lauroyl-CoA ⇌ CoA + 3-Oxotetradecanoyl-CoA  (cytosol)
   Genes: KDHFCO_04870 or KDHFCO_10185

11. rxn07681 (rxn07681_c0), EC 2.3.1.9, 2.3.1.16
   Acetyl-CoA + OPC6-CoA ⇌ CoA + 3-Oxo-OPC8-CoA  (cytosol)
   Genes: KDHFCO_04870 or KDHFCO_10185

12. rxn07685 (rxn07685_c0), EC 2.3.1.9, 2.3.1.16
   Acetyl-CoA + OPC4-CoA ⇌ CoA + 3-Oxo-OPC6-CoA  (cytosol)
   Genes: KDHFCO_04870 or KDHFCO_10185

13. rxn07689 (rxn07689_c0), EC 2.3.1.9, 2.3.1.16
   Acetyl-CoA + (+)-7-Isojasmonic acid CoA ⇌ CoA + 3-Oxo-OPC4-CoA  (cytosol)
   Genes: KDHFCO_04870 or KDHFCO_10185

14. rxn07727 (rxn07727_c0), EC 2.3.1.9, 2.3.1.16
   Acetyl-CoA + (4Z,7Z,10Z,13Z,16Z,19Z)-Docosahexaenoyl-CoA ⇌ CoA + (6Z,9Z,12Z,15Z,18Z,21Z)-3-Oxotetracosahexa-6,9,12,15,18,21-enoyl-CoA  (cytosol)
   Genes: KDHFCO_04870 or KDHFCO_10185

15. rxn07743 (rxn07743_c0), EC 2.3.1.9, 2.3.1.16
   Acetyl-CoA + (4Z,7Z,10Z,13Z,16Z)-Docosapentaenoyl-CoA ⇌ CoA + (6Z,9Z,12Z,15Z,18Z)-3-Oxotetracosapenta-6,9,12,15,18-enoyl-CoA  (cytosol)
   Genes: KDHFCO_04870 or KDHFCO_10185

16. 7-methyl-3-oxo-6-octenoyl-CoA:acetyl-CoA C-acyltransferase (rxn07880_c0), EC 2.3.1.9, 2.3.1.16
   CoA + 7-Methyl-3-oxo-6-octenoyl-CoA ⇌ Acetyl-CoA + 5-Methylhex-4-enoyl-CoA  (cytosol)
   Genes: KDHFCO_04870 or KDHFCO_10185

17. 3-methylcrotonyl-CoA:acetyl-CoA C-acyltransferase (rxn07884_c0), EC 2.3.1.9, 2.3.1.16
   CoA + 5-Methyl-3-oxo-4-hexenoyl-CoA ⇌ H+ + Acetyl-CoA + Dimethylacryloyl-CoA  (cytosol)
   Genes: KDHFCO_04870 or KDHFCO_10185

18. acetyl-CoA C-acyltransferase, putative / 3-ketoacyl-CoA thiolase, putative (rxn03288_c0), EC 2.3.1.9, 2.3.1.16
   CoA + 3alpha,7alpha-Dihydroxy-5beta-24-oxocholestanoyl-CoA → Propionyl-CoA + Chenodeoxyglycocholoyl-CoA  (cytosol)
   Genes: KDHFCO_04870 or KDHFCO_10185

19. 3-ketoacyl-CoA thiolase (rxn08767_c0), EC 2.3.1.9, 2.3.1.16
   CoA + 3-Oxostearoyl-CoA → H+ + Acetyl-CoA + Palmitoyl-CoA  (cytosol)
   Genes: KDHFCO_04870 or KDHFCO_10185